One subsystem of AGORA2 Staphylococcus aureus M0586, a genome-scale metabolic model of Staphylococcus aureus M0586, version 2.01: 3 reactions and 1 gene.

1. salicylate,NADH:oxygen oxidoreductase, EC 1.14.13.1
   4-Hydroxymethylsalicylate + 2 H+ + NADH + O2 => 4-Hydroxymethylcatechol + CO2 + H2O + NAD+  (cytosol)
   Genes: UIO_RS05475

2. salicylate,NADH:oxygen oxidoreductase, EC 1.14.13.1
   2 H+ + m-Cresotic acid + NADH + O2 => 4-Methylcatechol + CO2 + H2O + NAD+  (cytosol)
   Genes: UIO_RS05475

3. salicylate,NADH:oxygen oxidoreductase, EC 1.14.13.1
   3-Methylsalicylate + 2 H+ + NADH + O2 => 3-Methylcatechol + CO2 + H2O + NAD+  (cytosol)
   Genes: UIO_RS05475

Subsystem: Naphthalene degradation